One subsystem of NP_bin_11_pep (JianfengLiu1/Biohydrogen_GEMs_iMeta), a genome-scale metabolic model of an organism or community that the file does not name: 6 reactions and 4 genes.
The model file names no subsystems; reactions are grouped by the subsystem or pathway that their identifiers have in BiGG, VMH, KEGG or MetaCyc, so a group may be only a fragment of its pathway.

1. Acetaldehyde dehydrogenase (acetylating), EC 1.2.1.10
   Acetaldehyde + CoA + NAD+ <=> Acetyl-CoA + H+ + NADH  (cytosol)
   Genes: NP_bin_11_GM000502

2. Phosphotransacetylase, EC 2.3.1.8
   Acetyl-CoA + Phosphate <=> Acetyl phosphate + CoA  (cytosol)

3. Acetate kinase, EC 2.7.2.1, 2.7.2.15
   Acetate + ATP <=> Acetyl phosphate + ADP  (cytosol)
   Genes: NP_bin_11_GM000009

4. ITPOXAL
   CO2 + IDP + Phosphoenolpyruvate => ITP + Oxaloacetate  (cytosol)

5. Oxaloacetate decarboxylase, EC 1.1.1.38, 1.1.1.40, 4.1.1.3
   H+ + Oxaloacetate => CO2 + Pyruvate  (cytosol)
   Genes: NP_bin_11_GM000583 and NP_bin_11_GM000586

6. Oxaloacetate decarboxylase sodium pump
   H+ [cytosol] + 2 Sodium [cytosol] + Oxaloacetate [cytosol] => CO2 [cytosol] + 2 Sodium [periplasm] + Pyruvate [cytosol]
   Genes: NP_bin_11_GM000583 and NP_bin_11_GM000586

Subsystem: Pyruvate metabolism